guanosine deoxyribonucleotides de novo biosynthesis II in an organism or community that the file does not name
Subsystem of output_orthofinder_from_UTI89 (PaulineGHG/aucomana), a genome-scale metabolic model of an organism or community that the file does not name. It holds 4 reactions and 6 genes.

reaction | equation | compartment | EC | gene rule | PMID
GDPREDUCT-RXN: ribonucleoside diphosphate reductase 1 | GDP + a reduced thioredoxin -> dGDP + an oxidized thioredoxin + H2O | cytosol | - | (ECIAI1_2771) or (ECIAI1_2312) or (ECIAI1_2772) or (ECIAI1_2313) | -
DGDPKIN-RXN: nucleoside diphosphate kinase | dGDP + ATP -> dGTP + ADP | cytosol | - | ECIAI1_2570 | -
RXN0-746: NrdD subunit of ribonucleoside-triphosphate reductase and anaerobic nucleoside-triphosphate reductase activating system | formate + GTP + H+ -> dGTP + CO2 + H2O | cytosol | - | ECIAI1_4470 | -
RXN0-748: ribonucleoside diphosphate reductase 1 | GDP + a reduced NrdH glutaredoxin-like protein -> dGDP + an oxidized NrdH glutaredoxin-like protein + H2O | cytosol | - | (ECIAI1_2771) or (ECIAI1_2312) or (ECIAI1_2772) or (ECIAI1_2313) | -

Genes: ECIAI1_2570, ECIAI1_2771, ECIAI1_2312, ECIAI1_2772, ECIAI1_2313, ECIAI1_4470